A KEGG organism pathway
Organism: Clostridioides difficile R20291 (Prokaryotes > Bacteria > Clostridia > Clostridioides)
Projected from a reference pathway through KEGG orthologs, so not all of it need apply to this organism.

Reactions
- Acetaldehyde => Acetyl-CoA. Acetaldehyde + CoA + NAD+ <=> Acetyl-CoA + NADH + H+ (R00228, EC 1.2.1.10). Catalysed by acetaldehyde dehydrogenase / alcohol dehydrogenase: adhE (CDR20291_0339), adhE (CDR20291_2800).
- 1-Hydroxymethylnaphthalene => 1-Naphthaldehyde. 1-Hydroxymethylnaphthalene + NAD+ <=> 1-Naphthaldehyde + NADH + H+ (R06917, EC 1.1.1.1). Catalysed by acetaldehyde dehydrogenase / alcohol dehydrogenase: adhE.
- (2-Naphthyl)methanol => 2-Naphthaldehyde. (2-Naphthyl)methanol + NAD+ <=> 2-Naphthaldehyde + NADH + H+ (R06927, EC 1.1.1.1). Catalysed by acetaldehyde dehydrogenase / alcohol dehydrogenase: adhE.

The pathway described above: Degradation of aromatic compounds - Clostridioides difficile R20291
KEGG pathway cdl01220
Class: Pathway map

Microorganisms are known to be capable of degrading diverse chemical substances including man-made chemicals in the environment that are mostly aromatic compounds. This diagram illustrates combination patterns of reaction modules for biodegradation of aromatic compounds, consisting of three main types of ring dihydroxylation modules, followed by meta- or ortho-cleavage modules, together with an optional preprocessing module for converting methyl group to carboxyl group on the aromatic ring.
